One subsystem of SRR9274619.asm1 (Gibbons-Lab/2021_microbiome_course_data), a genome-scale metabolic model of an organism or community that the file does not name: 14 reactions and 13 genes.
The model file names no subsystems; reactions are grouped by the subsystem or pathway that their identifiers have in BiGG, VMH, KEGG or MetaCyc, so a group may be only a fragment of its pathway.

1. Sedoheptulose 1,7-bisphosphate D-glyceraldehyde-3-phosphate-lyase, EC 4.1.2.13
   Sedoheptulose 1,7-bisphosphate <=> Dihydroxyacetone phosphate + D-Erythrose 4-phosphate  (cytosol)
   Genes: k141_14_91

2. Transaldolase, EC 2.2.1.2
   Glyceraldehyde 3-phosphate + Sedoheptulose 7-phosphate <=> D-Erythrose 4-phosphate + D-Fructose 6-phosphate  (cytosol)
   Genes: k141_6_46

3. Transketolase, EC 2.2.1.1
   D-Erythrose 4-phosphate + D-Xylulose 5-phosphate <=> D-Fructose 6-phosphate + Glyceraldehyde 3-phosphate  (cytosol)
   Genes: k141_6_47

4. Transketolase, EC 2.2.1.1
   Alpha-D-Ribose 5-phosphate + D-Xylulose 5-phosphate <=> Glyceraldehyde 3-phosphate + Sedoheptulose 7-phosphate  (cytosol)
   Genes: k141_6_47

5. Glucose 6-phosphate dehydrogenase, EC 1.1.1.363, 1.1.1.49
   D-Glucose 6-phosphate + NADP+ <=> 6-phospho-D-glucono-1,5-lactone + H+ + NADPH  (cytosol)
   Genes: k141_26_25

6. 6-phosphogluconolactonase, EC 3.1.1.31
   6-phospho-D-glucono-1,5-lactone + H2O => 6-Phospho-D-gluconate + H+  (cytosol)
   Genes: k141_26_27

7. 6-phosphogluconate dehydratase, EC 4.2.1.12
   6-Phospho-D-gluconate => 2-Dehydro-3-deoxy-D-gluconate 6-phosphate + H2O  (cytosol)
   Genes: k141_26_136 or k141_4_10

8. 2-dehydro-3-deoxy-phosphogluconate aldolase, EC 4.1.2.14, 4.1.2.55
   2-Dehydro-3-deoxy-D-gluconate 6-phosphate => Glyceraldehyde 3-phosphate + Pyruvate  (cytosol)

9. Phosphogluconate dehydrogenase, EC 1.1.1.351, 1.1.1.44
   6-Phospho-D-gluconate + NADP+ => CO2 + NADPH + D-Ribulose 5-phosphate  (cytosol)
   Genes: k141_19_191 or k141_26_28

10. Ribulose 5-phosphate 3-epimerase, EC 5.1.3.1
   D-Ribulose 5-phosphate <=> D-Xylulose 5-phosphate  (cytosol)
   Genes: k141_6_87

11. Phosphoketolase (xylulose-5-phosphate utilizing)
   Phosphate + D-Xylulose 5-phosphate => Acetyl phosphate + Glyceraldehyde 3-phosphate + H2O  (cytosol)
   Genes: k141_6_196

12. Ribose-5-phosphate isomerase, EC 5.3.1.6
   Alpha-D-Ribose 5-phosphate <=> D-Ribulose 5-phosphate  (cytosol)
   Genes: k141_19_26

13. Glucose 6 phosphate isomerase, EC 5.1.3.15, 5.3.1.9
   D-Glucose 6-phosphate <=> Beta D glucose 6 phosphate  (cytosol)
   Genes: k141_19_155

14. Beta-D-Glucose-6-phosphate NADP+ 1-oxoreductase, EC 1.1.1.363, 1.1.1.49
   Beta D glucose 6 phosphate + NADP+ => 6-phospho-D-glucono-1,5-lactone + H+ + NADPH  (cytosol)
   Genes: k141_26_25

Genes: k141_26_136, k141_4_10, k141_14_91, k141_26_25, k141_19_155, k141_19_191, k141_26_28, k141_26_27, k141_6_196, k141_6_87, k141_19_26, k141_6_46, k141_6_47

Subsystem: Pentose phosphate pathway